Cardiolipin Biosynthesis CL(14:0/18:2(9Z,11Z)/23:0/24:0) (SMP0275451)

Organism: Mus musculus
Category: Metabolite Pathway / Metabolic

Description:
Cardiolipin (CL) is an important component of the inner mitochondrial membrane where it constitutes about 20% of the total lipid composition. It is essential for the optimal function of numerous enzymes that are involved in mitochondrial energy metabolism (Wikipedia). Cardiolipin biosynthesis occurs mainly in the mitochondria, but there also exists an alternative synthesis route for CDP-diacylglycerol that takes place in the endoplasmic reticulum. This second route may supplement this pathway. All membrane-localized enzymes are coloured dark green in the image. First, dihydroxyacetone phosphate (or glycerone phosphate) from glycolysis is used by the cytosolic enzyme glycerol-3-phosphate dehydrogenase [NAD(+)] to synthesize sn-glycerol 3-phosphate. Second, the mitochondrial outer membrane enzyme glycerol-3-phosphate acyltransferase esterifies an acyl-group to the sn-1 position of sn-glycerol 3-phosphate to form 1-acyl-sn-glycerol 3-phosphate (lysophosphatidic acid or LPA). Third, the enzyme 1-acyl-sn-glycerol-3-phosphate acyltransferase converts LPA into phosphatidic acid (PA or 1,2-diacyl-sn-glycerol 3-phosphate) by esterifying an acyl-group to the sn-2 position of the glycerol backbone. PA is then transferred to the inner mitochondrial membrane to continue cardiolipin synthesis. Fourth, magnesium-dependent phosphatidate cytidylyltransferase catalyzes the conversion of PA into CDP-diacylglycerol. Fifth, CDP-diacylglycerol--glycerol-3-phosphate 3-phosphatidyltransferase synthesizes phosphatidylglycerophosphate (PGP). Sixth, phosphatidylglycerophosphatase and protein-tyrosine phosphatase dephosphorylates PGP to form phosphatidylglycerol (PG). Last, cardiolipin synthase catalyzes the synthesis of cardiolipin by transferring a phosphatidyl group from a second CDP-diacylglycerol to PG. It requires a divalent metal cation cofactor.

References:
PMID 3027100, PMID 3755721, PMID 3015943, PMID 1721057, PMID 16682971, PMID 16141072